Amino Acid Metabolism in an organism or community that the file does not name
Subsystem of GCF_039832195.1 (pascalaldo/bigg_models_data), a genome-scale metabolic model of an organism or community that the file does not name. It holds 30 reactions and 7 genes.
The model file names no subsystems; reactions are grouped by the subsystem or pathway that their identifiers have in BiGG, VMH, KEGG or MetaCyc, so a group may be only a fragment of its pathway.

reaction | equation | compartment | EC | gene rule | PMID
AMPEP1: Aminopeptidase | Gly asn L + H2O <=> L-Asparagine + Glycine | cytosol | - | CLOINNGCF_039832195_12520 | -
AMPEP10: Aminopeptidase | Gly asp L + H2O <=> L-Aspartate + Glycine | cytosol | - | CLOINNGCF_039832195_12520 | -
AMPEP13: Aminopeptidase | Ala L asp L + H2O <=> L-Alanine + L-Aspartate | cytosol | - | CLOINNGCF_039832195_12520 | -
ALAD_L: L-alanine dehydrogenase | L-Alanine + H2O + Nicotinamide adenine dinucleotide => H+ + Nicotinamide adenine dinucleotide - reduced + Ammonium + Pyruvate | cytosol | 1.4.1.1 | CLOINNGCF_039832195_07230 | -
AMPEP12: Aminopeptidase | Ala-Gln + H2O <=> L-Alanine + L-Glutamine | cytosol | - | CLOINNGCF_039832195_12520 | -
AMPEP14: Aminopeptidase | H2O + H+ + Met L ala L C8H16N2O3S <=> L-Alanine + L-Methionine | cytosol | - | CLOINNGCF_039832195_12520 | -
AMPEP2: Aminopeptidase | Ala-L-Thr-L + H2O <=> L-Alanine + L-Threonine | cytosol | - | CLOINNGCF_039832195_12520 | -
AMPEP4: Aminopeptidase | L-alanylglycine + H2O <=> L-Alanine + Glycine | cytosol | - | CLOINNGCF_039832195_12520 | -
AMPEP5: Aminopeptidase | Ala L glu L + H2O <=> L-Alanine + L-Glutamate | cytosol | - | CLOINNGCF_039832195_12520 | -
AMPEP6: Aminopeptidase | Ala-Leu + H2O <=> L-Alanine + L-Leucine | cytosol | - | CLOINNGCF_039832195_12520 | -
AMPEP7: Aminopeptidase | Ala-His + H2O <=> L-Alanine + L-Histidine | cytosol | - | CLOINNGCF_039832195_12520 | -
GLYLEUAP: Gly-Leu aminopeptidase | Gly-Leu + H2O <=> Glycine + L-Leucine + H+ | cytosol | - | CLOINNGCF_039832195_12520 | -
AMPEP3: Aminopeptidase | Gly-Gln + H2O <=> L-Glutamine + Glycine | cytosol | - | CLOINNGCF_039832195_12520 | -
CBPS_1: Carbamoyl-phosphate synthase (glutamine-hydrolysing) | 2 ATP + L-Glutamine + H2O + Bicarbonate => 2 ADP + Carbamoyl phosphate + L-Glutamate + 2 H+ + Phosphate | cytosol | - | CLOINNGCF_039832195_11585 and CLOINNGCF_039832195_11620 | -
AMPEP8: Aminopeptidase | Gly glu L + H2O <=> L-Glutamate + Glycine | cytosol | - | CLOINNGCF_039832195_12520 | -
ORNTAC: Ornithine transacetylase | N2-Acetyl-L-ornithine + L-Glutamate <=> N-Acetyl-L-glutamate + Ornithine | cytosol | 2.3.1.35 | CLOINNGCF_039832195_10810 | -
AMPEP9: Aminopeptidase | Gly-Met + H2O <=> Glycine + L-Methionine | cytosol | - | CLOINNGCF_039832195_12520 | -
GLYCYSAP: Gly-Cys aminopeptidase | Gly-Cys + H2O <=> L-Cysteine + Glycine + H+ | cytosol | - | CLOINNGCF_039832195_12520 | -
GLYPHEAP: Gly-Phe aminopeptidase | Gly-Phe + H2O <=> Glycine + L-Phenylalanine + H+ | cytosol | - | CLOINNGCF_039832195_12520 | -
GLYTYRAP: Gly-Try aminopeptidase | Gly-Tyr + H2O <=> Glycine + L-Tyrosine + H+ | cytosol | - | CLOINNGCF_039832195_12520 | -
PTHRP: Phospho-threonine phosphatase | H2O + L-Threonine O-3-phosphate <=> Phosphate + L-Threonine | cytosol | - | CLOINNGCF_039832195_06775 | -
LASP2OA: L-Aspartate 2-oxoglutarate aminotransferase | L-Arogenate + Oxaloacetate <=> L-Aspartate + Prephenate + H+ | cytosol | - | - | -
AMPEP11: Aminopeptidase | Gly pro L C7H12N2O3 + H2O => Glycine + H+ + L-Proline | cytosol | - | CLOINNGCF_039832195_12520 | -
AMPEP15: Aminopeptidase | H2O + Proline-histidine-glutamine tripeptide => L-Glutamate + L-Histidine + L-Proline | cytosol | - | CLOINNGCF_039832195_12520 | -
AMPEP16: Aminopeptidase | H2O + Lysine-glutamine-glycine tripeptide => L-Glutamate + Glycine + L-Lysine | cytosol | - | CLOINNGCF_039832195_12520 | -
AMPEP17: Aminopeptidase | Glycine-glycine-glutamine tripeptide + H2O => L-Glutamine + 2 Glycine | cytosol | - | CLOINNGCF_039832195_12520 | -
AMPEP18: Aminopeptidase | H2O + Serine-glutamine-glycine tripeptide => L-Glutamate + Glycine + L-Serine | cytosol | - | CLOINNGCF_039832195_12520 | -
PTAVAL: Isobutyryl phosphotransacetylase | Isobutyryl-CoA + Phosphate => Coenzyme A + Isobutyryl phosphate | cytosol | - | CLOINNGCF_039832195_01885 | -
ACKVAL: Isobutyryl p acyl kinase | ADP + Isobutyryl phosphate => 2 methylpropanoic acid + ATP | cytosol | - | - | -
2MPAt6: 2 methylpropanoic acid transport H symport | 2 methylpropanoic acid [cytosol] + H+ [cytosol] <=> 2 methylpropanoic acid [extracellular space] + H+ [extracellular space] | several | - | - | -

Genes: CLOINNGCF_039832195_07230, CLOINNGCF_039832195_12520, CLOINNGCF_039832195_11585, CLOINNGCF_039832195_11620, CLOINNGCF_039832195_10810, CLOINNGCF_039832195_01885, CLOINNGCF_039832195_06775